Steroid metabolism in Escherichia coli O104 H4 str 11 4522
Subsystem of AGORA2 Escherichia coli O104 H4 str 11 4522, a genome-scale metabolic model of Escherichia coli O104 H4 str 11 4522, version 2.01. It holds 3 reactions and 5 genes.

1. 3alpha,7alpha,24-trihydroxy-5beta-cholestanoyl-CoA oxidoreductase (NAD) (CE5166OR)
   25(S)-trihydroxycoprostanoyl-CoA + Nicotinamide adenine dinucleotide ⇌ 3a,7a-Dihydroxy-5b-24-oxocholestanoyl-CoA + proton + Nicotinamide adenine dinucleotide - reduced  (cytosol)
   Genes: EUIG_RS12255 or EUIG_RS20390

2. 11-Deoxycorticosterone ketol-isomerase (DOCTNKI)
   11-deoxycorticosterone ⇌ 20-Hydroxy-3-oxopregn-4-en-21-al  (cytosol)
   Genes: WP_000724173.1 or EUIG_RS18120

3. 20Alpha-Hydroxycholesterol, Hydrogen-Donor:Oxygen Oxidoreductase (17-Alpha-Hydroxylating) (HMR_1933), EC 1.14.99.9
   20-hydroxycholesterol + proton + Nicotinamide adenine dinucleotide phosphate - reduced + O2 → 17Alpha,20Alpha-Dihydroxycholesterol + Water + Nicotinamide adenine dinucleotide phosphate  (cytosol)
   Genes: WP_000105636.1

Genes: EUIG_RS12255, EUIG_RS20390, WP_000724173.1, EUIG_RS18120, WP_000105636.1